A KEGG organism pathway
Organism: Mycobacteroides abscessus ATCC 19977 (Prokaryotes > Bacteria > Actinomycetota > Mycobacteroides) (part 6 of 9)
Projected from a reference pathway through KEGG orthologs, so not all of it need apply to this organism.

[Further reactions]
- Lanosterol <=> 4,4-Dimethyl-5alpha-cholesta-8,14,24-trien-3beta-ol. Lanosterol + 3 [Reduced NADPH---hemoprotein reductase] + 3 Oxygen <=> 4,4-Dimethyl-5alpha-cholesta-8,14,24-trien-3beta-ol + Formate + 3 [Oxidized NADPH---hemoprotein reductase] + 4 H2O (R05640, EC 1.14.14.154). Catalysed by sterol 14alpha-demethylase: MAB_1214c.
- OPC8-CoA <=> trans-2-Enoyl-OPC8-CoA. OPC8-CoA + FAD <=> trans-2-Enoyl-OPC8-CoA + FADH2 (R07888, EC 1.3.3.6). Catalysed by acyl-CoA oxidase: MAB_3588.
- 3-Oxo-OPC8-CoA <=> OPC6-CoA. OPC6-CoA + Acetyl-CoA <=> CoA + 3-Oxo-OPC8-CoA (R07891, EC 2.3.1.16). Catalysed by acetyl-CoA acyltransferase: MAB_1002, MAB_3455c.
- OPC6-CoA <=> trans-2-Enoyl-OPC6-CoA. OPC6-CoA + FAD <=> trans-2-Enoyl-OPC6-CoA + FADH2 (R07892, EC 1.3.3.6). Catalysed by acyl-CoA oxidase: MAB_3588.
- 3-Oxo-OPC6-CoA <=> OPC4-CoA. OPC4-CoA + Acetyl-CoA <=> CoA + 3-Oxo-OPC6-CoA (R07895, EC 2.3.1.16). Catalysed by acetyl-CoA acyltransferase: MAB_1002, MAB_3455c.
- OPC4-CoA <=> trans-2-Enoyl-OPC4-CoA. OPC4-CoA + FAD <=> trans-2-Enoyl-OPC4-CoA + FADH2 (R07896, EC 1.3.3.6). Catalysed by acyl-CoA oxidase: MAB_3588.
- 3-Oxo-OPC4-CoA <=> (+)-7-Isojasmonic acid CoA. (+)-7-Isojasmonic acid CoA + Acetyl-CoA <=> CoA + 3-Oxo-OPC4-CoA (R07899, EC 2.3.1.16). Catalysed by acetyl-CoA acyltransferase: MAB_1002, MAB_3455c.
- Pyruvate <=> Oxaloacetate. ATP + Pyruvate + HCO3- <=> ADP + Orthophosphate + Oxaloacetate (R00344, EC 6.4.1.1). Catalysed by pyruvate carboxylase: MAB_3267c.
- (2S)-Ethylmalonyl-CoA <=> (2R)-Ethylmalonyl-CoA (R09979, EC 5.1.99.1). Catalysed by methylmalonyl-CoA/ethylmalonyl-CoA epimerase: MAB_1462c.
- 2-Oxoglutarate <=> L-Glutamate. L-Glutamate + NADP+ + H2O <=> 2-Oxoglutarate + Ammonia + NADPH + H+ (R00248, EC 1.4.1.13, 1.4.1.4). Catalysed by glutamate dehydrogenase (NADP+): MAB_3800c; glutamate synthase (NADPH) large chain: MAB_0091, MAB_2486c; glutamate synthase (NADPH) small chain: MAB_0092.
- D-Erythrose 4-phosphate + Glycerone phosphate <=> Sedoheptulose 1,7-bisphosphate. Sedoheptulose 1,7-bisphosphate <=> Glycerone phosphate + D-Erythrose 4-phosphate (R01829, EC 4.1.2.13). Catalysed by fructose-bisphosphate aldolase, class II: MAB_4254c.
- 5'-Methylthioadenosine <=> S-Methyl-5-thio-D-ribose 1-phosphate. 5'-Methylthioadenosine + Orthophosphate <=> Adenine + S-Methyl-5-thio-D-ribose 1-phosphate (R01402, EC 2.4.2.28). Catalysed by 5'-methylthioadenosine phosphorylase: MAB_3956c; purine-nucleoside/S-methyl-5'-thioadenosine phosphorylase / adenosine deaminase: MAB_2010.
- Cobalt-sirohydrochlorin <=> Cobalt-factor III. Cobalt-sirohydrochlorin + S-Adenosyl-L-methionine <=> Cobalt-factor III + S-Adenosyl-L-homocysteine (R05808, EC 2.1.1.151). Catalysed by precorrin-2 C20-methyltransferase / precorrin-3B C17-methyltransferase: MAB_2198c.
- Cobalt-precorrin 4 <=> Cobalt-precorrin 5A. Cobalt-precorrin 4 + S-Adenosyl-L-methionine <=> Cobalt-precorrin 5A + S-Adenosyl-L-homocysteine (R05810, EC 2.1.1.271). Catalysed by precorrin-4/cobalt-precorrin-4 C11-methyltransferase: MAB_2196.
- Cobalt-precorrin 6 <=> Cobalt-dihydro-precorrin 6. Cobalt-precorrin 6 + NADH + H+ <=> Cobalt-dihydro-precorrin 6 + NAD+ (R05812, EC 1.3.1.106). Catalysed by precorrin-6A/cobalt-precorrin-6A reductase: MAB_2197.
- Cobalt-dihydro-precorrin 6 <=> Cobalt-precorrin 7. Cobalt-dihydro-precorrin 6 + S-Adenosyl-L-methionine <=> Cobalt-precorrin 7 + S-Adenosyl-L-homocysteine + CO2 (R07774, EC 2.1.1.196). Catalysed by precorrin-6B C5,15-methyltransferase / cobalt-precorrin-6B C5,C15-methyltransferase: MAB_2195.
- Cobalt-precorrin 7 <=> Cobalt-precorrin 8. Cobalt-precorrin 7 + S-Adenosyl-L-methionine <=> Cobalt-precorrin 8 + S-Adenosyl-L-homocysteine (R07775, EC 2.1.1.289). Catalysed by precorrin-6B C5,15-methyltransferase / cobalt-precorrin-6B C5,C15-methyltransferase: MAB_2195.
- Cobalt-precorrin 8 <=> Cobyrinate (R05814, EC 5.4.99.60). Catalysed by precorrin-8X/cobalt-precorrin-8 methylmutase: MAB_2199c.
- Cobyrinate <=> Cob(II)yrinate a,c diamide. Cobyrinate + 2 L-Glutamine + 2 ATP + 2 H2O <=> Cob(II)yrinate a,c diamide + 2 L-Glutamate + 2 ADP + 2 Orthophosphate (R05815, EC 6.3.5.11). Catalysed by cobyrinic acid a,c-diamide synthase: MAB_3155c.
- trans-Anhydromevalonate 5-phosphate <=> Isopentenyl phosphate. trans-Anhydromevalonate 5-phosphate <=> Isopentenyl phosphate + CO2 (R12895, EC 4.1.1.126). Catalysed by flavin prenyltransferase: MAB_2766.
- Chorismate <=> 2-Amino-2-deoxyisochorismate. 2-Amino-2-deoxyisochorismate + L-Glutamate <=> Chorismate + L-Glutamine (R08956, EC 2.6.1.86). Catalysed by 2-amino-4-deoxychorismate synthase: MAB_0298.
- 2-Amino-2-deoxyisochorismate <=> (5S,6S)-6-Amino-5-hydroxycyclohexa-1,3-diene-1-carboxylate. 2-Amino-2-deoxyisochorismate + H2O <=> (5S,6S)-6-Amino-5-hydroxycyclohexa-1,3-diene-1-carboxylate + Pyruvate (R11463, EC 3.3.2.15). Catalysed by trans-2,3-dihydro-3-hydroxyanthranilic acid synthase: MAB_0297.
- 5-Methylphenazine-1-carboxylate <=> Pyocyanine. 5-Methylphenazine-1-carboxylate + NADH + Oxygen <=> Pyocyanine + NAD+ + CO2 + H2O (R11346, EC 1.14.13.218). Catalysed by 5-methylphenazine-1-carboxylate 1-monooxygenase: MAB_2237c.
- Dolichyl phosphate D-mannose + [Protein]-L-serine <=> (Man)1 (Ser/Thr)1. Dolichyl phosphate D-mannose + [Protein]-L-serine <=> Dolichyl phosphate + G13027 (R07620, EC 2.4.1.109). Catalysed by dolichyl-phosphate-mannose-protein mannosyltransferase: MAB_1122c.
- L-2-Aminoadipate 6-semialdehyde <=> L-2-Aminoadipate (R13037). Catalysed by L-aminoadipate-semialdehyde dehydrogenase: MAB_3649.
- D-Glycerate <=> 2-Phospho-D-glycerate. D-Glycerate + ATP <=> 2-Phospho-D-glycerate + ADP (R08572, EC 2.7.1.165). Catalysed by glycerate 2-kinase: MAB_1956.
- 2-Phosphoglycolate <=> Glycolate. 2-Phosphoglycolate + H2O <=> Glycolate + Orthophosphate (R01334, EC 3.1.3.18). Catalysed by phosphoglycolate phosphatase: MAB_1901c, MAB_4879c.
- Glycolate + Oxygen <=> Glyoxylate + Hydrogen peroxide (R00475, EC 1.1.3.15). Catalysed by glycolate dehydrogenase FAD-linked subunit: MAB_1407c.
- Malonyl-[acp] methyl ester <=> 3-Ketoglutaryl-[acp] methyl ester. Malonyl-[acp] methyl ester + Malonyl-[acyl-carrier protein] <=> 3-Ketoglutaryl-[acp] methyl ester + CO2 + Acyl-carrier protein (R10115, EC 2.3.1.179). Catalysed by 3-oxoacyl-[acyl-carrier-protein] synthase II: MAB_2028, MAB_2030.
- 3-Ketoglutaryl-[acp] methyl ester <=> 3-Hydroxyglutaryl-[acp] methyl ester. 3-Ketoglutaryl-[acp] methyl ester + NADPH + H+ <=> 3-Hydroxyglutaryl-[acp] methyl ester + NADP+ (R10116, EC 1.1.1.100). Catalysed by 3-oxoacyl-[acyl-carrier protein] reductase: MAB_0598, MAB_0952, MAB_2032, MAB_4443.
- Glutaryl-[acp] methyl ester <=> 3-Ketopimeloyl-[acp] methyl ester. Glutaryl-[acp] methyl ester + Malonyl-[acyl-carrier protein] <=> 3-Ketopimeloyl-[acp] methyl ester + CO2 + Acyl-carrier protein (R10119, EC 2.3.1.179). Catalysed by 3-oxoacyl-[acyl-carrier-protein] synthase II: MAB_2028, MAB_2030.
- 3-Ketopimeloyl-[acp] methyl ester <=> 3-Hydroxypimeloyl-[acp] methyl ester. 3-Ketopimeloyl-[acp] methyl ester + NADPH + H+ <=> 3-Hydroxypimeloyl-[acp] methyl ester + NADP+ (R10120, EC 1.1.1.100). Catalysed by 3-oxoacyl-[acyl-carrier protein] reductase: MAB_0598, MAB_0952, MAB_2032, MAB_4443.
- D-Ribulose 1-phosphate <=> Glycerone phosphate. D-Ribulose 1-phosphate <=> Glycerone phosphate + Glycolaldehyde (R12696, EC 4.1.2.17). Catalysed by L-fuculose-phosphate aldolase: MAB_1048c.
- 4-Hydroxy-3-polyprenylbenzoate <=> 2-Polyprenylphenol. 2-Polyprenylphenol + CO2 <=> 4-Hydroxy-3-polyprenylbenzoate (R04985, EC 4.1.1.98). Catalysed by flavin prenyltransferase: MAB_2766.
- 2-Methoxy-6-all-trans-polyprenyl-1,4-benzoquinol <=> 5-Methoxy-2-methyl-3-(all-trans-polyprenyl)benzene-1,4-diol. S-Adenosyl-L-methionine + 2-Methoxy-6-all-trans-polyprenyl-1,4-benzoquinol <=> S-Adenosyl-L-homocysteine + 5-Methoxy-2-methyl-3-(all-trans-polyprenyl)benzene-1,4-diol (R09737, EC 2.1.1.201). Catalysed by demethylmenaquinone methyltransferase / 2-methoxy-6-polyprenyl-1,4-benzoquinol methylase: MAB_3930c.
- UDP-glucose <=> UDP-glucuronate. UDP-glucose + H2O + 2 NAD+ <=> UDP-glucuronate + 2 NADH + 2 H+ (R00286, EC 1.1.1.22). Catalysed by UDPglucose 6-dehydrogenase: MAB_4295c.
- 4-Methylbenzyl alcohol <=> p-Tolualdehyde. 4-Methylbenzyl alcohol + NAD+ <=> p-Tolualdehyde + NADH + H+ (R05282, EC 1.1.1.90). Catalysed by aryl-alcohol dehydrogenase: MAB_4388.
- 2-Methylbenzyl alcohol <=> 2-Methylbenzaldehyde. 2-Methylbenzyl alcohol + NAD+ <=> 2-Methylbenzaldehyde + NADH + H+ (R05348, EC 1.1.1.90). Catalysed by aryl-alcohol dehydrogenase: MAB_4388.
- 3-Methylbenzyl alcohol <=> 3-Methylbenzaldehyde. 3-Methylbenzyl alcohol + NAD+ <=> 3-Methylbenzaldehyde + NADH + H+ (R05347, EC 1.1.1.90). Catalysed by aryl-alcohol dehydrogenase: MAB_4388.
- Tetracycline <=> Chlortetracycline. Tetracycline + FADH2 + Cl- + Oxygen + H+ <=> Chlortetracycline + FAD + 2 H2O (R11478, EC 1.14.19.49). Catalysed by tetracycline 7-halogenase / FADH2 O2-dependent halogenase: MAB_2284.
- Pyruvate <=> L-Alanine. L-Alanine + 2-Oxoglutarate <=> Pyruvate + L-Glutamate (R00258, EC 2.6.1.2). Catalysed by alanine-synthesizing transaminase: MAB_4294.
- (6Z,9Z,12Z,15Z,18Z,21Z)-Tetracosahexaenoyl-CoA => (2E,6Z,9Z,12Z,15Z,18Z,21Z)-Tetracosaheptaenoyl-CoA. (6Z,9Z,12Z,15Z,18Z,21Z)-Tetracosahexaenoyl-CoA + Oxygen <=> (2E,6Z,9Z,12Z,15Z,18Z,21Z)-Tetracosaheptaenoyl-CoA + Hydrogen peroxide (R07934, EC 1.3.3.6). Catalysed by acyl-CoA oxidase: MAB_3588.
- (6Z,9Z,12Z,15Z,18Z)-Tetracosapentaenoyl-CoA => (2E,6Z,9Z,12Z,15Z,18Z)-Tetracosahexaenoyl-CoA. (6Z,9Z,12Z,15Z,18Z)-Tetracosapentaenoyl-CoA + Oxygen <=> (2E,6Z,9Z,12Z,15Z,18Z)-Tetracosahexaenoyl-CoA + Hydrogen peroxide (R07950, EC 1.3.3.6). Catalysed by acyl-CoA oxidase: MAB_3588.
- Anthraniloyl-CoA <=> 2-Methylquinolin-4-ol. Anthraniloyl-CoA + 2 Malonyl-CoA <=> 2-Methylquinolin-4-ol + 3 CO2 + 3 CoA (R12049, EC 2.3.1.-). Catalysed by acyl carrier protein: MAB_1691, MAB_1878c.
- Indoleglycerol phosphate <=> Indole. Indoleglycerol phosphate <=> Indole + D-Glyceraldehyde 3-phosphate (R02340, EC 4.2.1.20). Catalysed by tryptophan synthase alpha chain: MAB_2643c; tryptophan synthase beta chain: MAB_2644c.
- Acetate <=> Acetyl-CoA. ATP + Acetate + CoA <=> AMP + Diphosphate + Acetyl-CoA (R00235, EC 6.2.1.1). Catalysed by acetyl-CoA synthetase: MAB_0425c.
- 5,10-Methylenetetrahydrofolate <=> 5-Methyltetrahydrofolate. 5-Methyltetrahydrofolate + NAD+ <=> 5,10-Methylenetetrahydrofolate + NADH + H+ (R07168, EC 1.5.1.54). Catalysed by methylenetetrahydrofolate reductase (NADH): MAB_1993.
- 2-Oxo-3-hydroxy-4-phosphobutanoate <=> O-Phospho-4-hydroxy-L-threonine. O-Phospho-4-hydroxy-L-threonine + 2-Oxoglutarate <=> 2-Oxo-3-hydroxy-4-phosphobutanoate + L-Glutamate (R05085, EC 2.6.1.52). Catalysed by phosphoserine aminotransferase: MAB_0928c.
- Pyridoxine phosphate <=> Pyridoxal phosphate. Pyridoxine phosphate + Oxygen <=> Hydrogen peroxide + Pyridoxal phosphate (R00278, EC 1.4.3.5). Catalysed by pyridoxamine 5'-phosphate oxidase: MAB_0933, MAB_3823.
- L-4-Hydroxyphenylglycine + L-Arginine + L-Serine <=> Nocardicin G. 5 ATP + 3 L-4-Hydroxyphenylglycine + L-Arginine + L-Serine + H2O <=> 5 AMP + 5 Diphosphate + Nocardicin G + L-4-Hydroxyphenylglycyl-L-arginine (R10880). Catalysed by MbtH protein: MAB_2250.
- Cadaverine <=> 5-Aminopentanal. Cadaverine + 2-Oxoglutarate <=> 5-Aminopentanal + L-Glutamate (R12214, EC 2.6.1.82). Catalysed by putrescine aminotransferase: MAB_2279.
- Adenosine <=> Inosine. Adenosine + H2O <=> Inosine + Ammonia (R01560, EC 3.5.4.4). Catalysed by adenosine deaminase: MAB_3670c; purine-nucleoside/S-methyl-5'-thioadenosine phosphorylase / adenosine deaminase: MAB_2010.
- Inosine <=> Hypoxanthine. Inosine + Orthophosphate <=> Hypoxanthine + alpha-D-Ribose 1-phosphate (R01863, EC 2.4.2.1). Catalysed by purine-nucleoside phosphorylase: MAB_3660; purine-nucleoside/S-methyl-5'-thioadenosine phosphorylase / adenosine deaminase: MAB_2010.
- Thiamin monophosphate <=> Thiamine. Thiamin monophosphate + H2O <=> Thiamine + Orthophosphate (R02135, EC 3.1.3.1, 3.1.3.100). Catalysed by alkaline phosphatase: MAB_0087c; ribosome biogenesis GTPase / thiamine phosphate phosphatase: MAB_3547.
- 17alpha-Hydroxyprogesterone <=> 5alpha-Pregnan-17alpha-ol-3,20-dione. 5alpha-Pregnan-17alpha-ol-3,20-dione + NADP+ <=> 17alpha-Hydroxyprogesterone + NADPH + H+ (R13215, EC 1.3.1.22). Catalysed by 3-oxo-5-alpha-steroid 4-dehydrogenase 1: MAB_2819.
- 2-trans,6-trans-Farnesal <=> Farnesoic acid. 2-trans,6-trans-Farnesal + NAD+ + H2O <=> Farnesoic acid + NADH + H+ (R08146, EC 1.2.1.3). Catalysed by aldehyde dehydrogenase (NAD+): MAB_1218, MAB_4484, MAB_4605c.
- Maleic acid <=> Fumarate (R01087, EC 5.2.1.1). Catalysed by maleate isomerase: MAB_4413c.
- Starch <=> Maltodextrin. Starch + n H2O <=> (n+1) Maltodextrin (R11261, EC 3.2.1.68). Catalysed by isoamylase: MAB_2690.
- L-Threonine <=> 2-Oxobutanoate. L-Threonine <=> 2-Oxobutanoate + Ammonia (R00996, EC 4.3.1.19). Catalysed by threonine dehydratase: MAB_1199, MAB_2691c.
- Propanoyl-CoA <=> Propenoyl-CoA. Propanoyl-CoA + Oxygen <=> Propenoyl-CoA + Hydrogen peroxide (R12356, EC 1.3.3.6). Catalysed by acyl-CoA oxidase: MAB_3588.
- 3-Oxopropanoate <=> Acetyl-CoA. 3-Oxopropanoate + CoA + NAD+ <=> Acetyl-CoA + CO2 + NADH + H+ (R00705, EC 1.2.1.18, 1.2.1.27). Catalysed by malonate-semialdehyde dehydrogenase (acetylating) / methylmalonate-semialdehyde dehydrogenase: MAB_1189c, MAB_4346c.
- 3-Oxopropanoate <=> Acetyl-CoA. 3-Oxopropanoate + CoA + NADP+ <=> Acetyl-CoA + CO2 + NADPH + H+ (R00706, EC 1.2.1.18). Catalysed by malonate-semialdehyde dehydrogenase (acetylating) / methylmalonate-semialdehyde dehydrogenase: MAB_1189c, MAB_4346c.
- Octaketide bicyclic intermediate <=> (S)-Chiral alcohol. Octaketide bicyclic intermediate + NADPH + H+ <=> (S)-Chiral alcohol + NADP+ (R09306, EC 1.1.1.-). Catalysed by ketoreductase RED1: MAB_0761c.
- (S)-Chiral alcohol <=> (S)-Hemiketal (R09307). Catalysed by ketoreductase RED1: MAB_0761c.
- (S)-Hemiketal <=> (S)-DNPA. (S)-Hemiketal <=> (S)-DNPA + H2O (R09308, EC 4.2.1.-). Catalysed by ketoreductase RED1: MAB_0761c.
- L-Serine <=> Pyruvate. L-Serine <=> Pyruvate + Ammonia (R00220, EC 4.3.1.19). Catalysed by threonine dehydratase: MAB_1199, MAB_2691c.
- 3-Aminopropanal <=> beta-Alanine. 3-Aminopropanal + NAD+ + H2O <=> beta-Alanine + NADH + H+ (R00904, EC 1.2.1.3). Catalysed by aldehyde dehydrogenase (NAD+): MAB_1218, MAB_4484, MAB_4605c.
- L-Aspartate <=> (2S)-2-Nitrobutanedioate. L-Aspartate + 3 NADPH + 3 H+ + 3 Oxygen <=> (2S)-2-Nitrobutanedioate + 3 NADP+ + 4 H2O (R12907, EC 1.14.13.248). Catalysed by L-aspartate N-monooxygenase (nitrosuccinate-forming): MAB_0289.
- (2S)-2-Nitrobutanedioate <=> Nitrite. (2S)-2-Nitrobutanedioate <=> Fumarate + Nitrite (R12947, EC 4.3.99.5). Catalysed by nitrosuccinate lyase: MAB_0290.
- 8-Amino-7-(carboxyamino)nonanoate <=> Dethiobiotin. 8-Amino-7-(carboxyamino)nonanoate + ATP <=> Dethiobiotin + ADP + Orthophosphate (R12934, EC 6.3.3.3). Catalysed by dethiobiotin synthetase: MAB_2686c.
- Testosterone <=> Dihydrotestosterone. Dihydrotestosterone + NADP+ <=> Testosterone + NADPH + H+ (R02497, EC 1.3.1.22). Catalysed by 3-oxo-5-alpha-steroid 4-dehydrogenase 1: MAB_2819.
- 1D-myo-Inositol 3-phosphate <=> myo-Inositol. 1D-myo-Inositol 3-phosphate + H2O <=> myo-Inositol + Orthophosphate (R01187, EC 3.1.3.25). Catalysed by myo-inositol-1(or 4)-monophosphatase: MAB_2665c, MAB_3007c.
- Glycerone <=> Glycerone phosphate. ATP + Glycerone <=> ADP + Glycerone phosphate (R01011, EC 2.7.1.29). Catalysed by triose/dihydroxyacetone kinase / FAD-AMP lyase (cyclizing): MAB_0194.
- L-Arginine <=> Agmatine. L-Arginine <=> Agmatine + CO2 (R00566, EC 4.1.1.19). Catalysed by arginine decarboxylase: MAB_2524.
- 2-Oxo-2,3-dihydrofuran-5-acetate <=> 3-Oxoadipate. 2-Oxo-2,3-dihydrofuran-5-acetate + H2O <=> 3-Oxoadipate (R02991, EC 3.1.1.24). Catalysed by 3-oxoadipate enol-lactonase: MAB_0349c.
- 1-Acyl-sn-glycerol 3-phosphate <=> Phosphatidate. Phosphatidate + CoA <=> 1-Acyl-sn-glycerol 3-phosphate + Acyl-CoA (R02241, EC 2.3.1.51). Catalysed by 1-acyl-sn-glycerol-3-phosphate acyltransferase: MAB_1984.
- 1,2-Diacyl-sn-glycerol <=> Triacylglycerol. Triacylglycerol + CoA <=> 1,2-Diacyl-sn-glycerol + Acyl-CoA (R02251, EC 2.3.1.20). Catalysed by wax synthase / diacylglycerol O-acyltransferase: MAB_0507, MAB_1917, MAB_3551c, MAB_3964, MAB_4544c; diacylglycerol O-acyltransferase / trehalose O-mycolyltransferase / mycolyltransferase Ag85: MAB_0175, MAB_0176, MAB_0177, MAB_1579.
- Monodechloroaminopyrrolnitrin <=> Aminopyrrolnitrin. Monodechloroaminopyrrolnitrin + FADH2 + Cl- + Oxygen + H+ <=> Aminopyrrolnitrin + FAD + 2 H2O (R11106, EC 1.14.19.-). Catalysed by tetracycline 7-halogenase / FADH2 O2-dependent halogenase: MAB_2284.
- 2,5-Dioxopentanoate <=> 2-Oxoglutarate. 2,5-Dioxopentanoate + NADP+ + H2O <=> 2-Oxoglutarate + NADPH + H+ (R00264, EC 1.2.1.3). Catalysed by aldehyde dehydrogenase (NAD+): MAB_1218, MAB_4484, MAB_4605c.
- Prephenate <=> 3-(4-Hydroxyphenyl)pyruvate. Prephenate + NAD+ <=> 3-(4-Hydroxyphenyl)pyruvate + CO2 + NADH + H+ (R01728, EC 1.3.1.12). Catalysed by prephenate dehydrogenase: MAB_0266c.
- 1-Acylglycerol <=> Glycerol. 1-Acylglycerol + H2O <=> Glycerol + Fatty acid (R01351, EC 3.1.1.23). Catalysed by acylglycerol lipase: MAB_4551c.
- alpha-D-Glucose 6-phosphate <=> D-Glucose 1-phosphate. D-Glucose 1-phosphate <=> alpha-D-Glucose 6-phosphate (R00959, EC 5.4.2.2). Catalysed by phosphoglucomutase: MAB_3450c.
- Benzyl alcohol <=> Benzaldehyde. Benzyl alcohol + NAD+ <=> Benzaldehyde + NADH + H+ (R01763, EC 1.1.1.90). Catalysed by aryl-alcohol dehydrogenase: MAB_4388.
- L-Arogenate <=> L-Phenylalanine. L-Arogenate <=> L-Phenylalanine + H2O + CO2 (R00691, EC 4.2.1.51). Catalysed by prephenate dehydratase: MAB_0132.
- L-Glutamate 5-semialdehyde <=> L-Glutamate. L-Glutamate 5-semialdehyde + NADP+ + H2O <=> L-Glutamate + NADPH + H+ (R13148, EC 1.2.1.88). Catalysed by 1-pyrroline-5-carboxylate dehydrogenase: MAB_1330.
- O-Acetyl-L-serine + Hydrogen sulfide <=> L-Cysteine. O-Acetyl-L-serine + Hydrogen sulfide <=> L-Cysteine + Acetate (R00897, EC 2.5.1.47). Catalysed by cysteine synthase: MAB_0406c.
- Betaine aldehyde <=> Betaine. Betaine aldehyde + NAD+ + H2O <=> Betaine + NADH + 2 H+ (R02565, EC 1.2.1.8). Catalysed by betaine-aldehyde dehydrogenase: MAB_0817, MAB_3328, MAB_4203.
- Betaine aldehyde <=> Betaine. Betaine aldehyde + NADP+ + H2O <=> Betaine + NADPH + 2 H+ (R02566, EC 1.2.1.8). Catalysed by betaine-aldehyde dehydrogenase: MAB_0817, MAB_3328, MAB_4203.
- Nitrite <=> Ammonia. Ammonia + 3 NAD+ + 2 H2O <=> Nitrite + 3 NADH + 3 H+ (R00787, EC 1.7.1.15). Catalysed by nitrite reductase (NADH) large subunit: MAB_3522c; nitrite reductase (NADH) small subunit: MAB_3521c.
- D-Arginine <=> 5-Guanidino-2-oxopentanoate. D-Arginine + Acceptor + H2O <=> 5-Guanidino-2-oxopentanoate + Ammonia + Reduced acceptor (R11018, EC 1.4.99.6). Catalysed by D-arginine dehydrogenase: MAB_4739.
- Hexadecanoic acid <=> Palmitoyl-CoA. ATP + Hexadecanoic acid + CoA <=> AMP + Palmitoyl-CoA + Diphosphate (R01280, EC 6.2.1.3). Catalysed by long-chain-fatty-acid---CoA ligase: MAB_1978c.
- Ubiquinone + NADH + H+ => Ubiquinol + NAD+. Ubiquinone + NADH + H+ + 4 H+ <=> Ubiquinol + NAD+ + 4 H+ (R11945, EC 7.1.1.2). Catalysed by NADH-quinone oxidoreductase subunit A: MAB_2134; NADH-quinone oxidoreductase subunit B: MAB_2135; NADH-quinone oxidoreductase subunit C: MAB_2136; NADH-quinone oxidoreductase subunit D: MAB_2137; NADH-quinone oxidoreductase subunit E: MAB_2138; NADH-quinone oxidoreductase subunit F: MAB_2139; NADH-quinone oxidoreductase subunit G: MAB_2140; NADH-quinone oxidoreductase subunit H: MAB_2141; NADH-quinone oxidoreductase subunit I: MAB_2142; NADH-quinone oxidoreductase subunit J: MAB_2143; NADH-quinone oxidoreductase subunit K: MAB_2144; NADH-quinone oxidoreductase subunit L: MAB_2145; NADH-quinone oxidoreductase subunit M: MAB_2146; NADH-quinone oxidoreductase subunit N: MAB_2147.
- D-Ribose 5-phosphate <=> 5-Phospho-alpha-D-ribose 1-diphosphate. ATP + D-Ribose 5-phosphate <=> AMP + 5-Phospho-alpha-D-ribose 1-diphosphate (R01049, EC 2.7.6.1). Catalysed by ribose-phosphate pyrophosphokinase: MAB_1147c.
- D-Ribose 5-phosphate + D-Glyceraldehyde 3-phosphate + L-Glutamine <=> Pyridoxal phosphate. D-Ribose 5-phosphate + D-Glyceraldehyde 3-phosphate + L-Glutamine <=> Pyridoxal phosphate + L-Glutamate + 3 H2O + Orthophosphate (R10089, EC 4.3.3.6). Catalysed by pyridoxal 5'-phosphate synthase pdxS subunit: MAB_2892c; pyridoxal 5'-phosphate synthase pdxT subunit: MAB_2890c.
- 2-Oxoadipate <=> Glutaryl-CoA. 2-Oxoadipate + CoA + NAD+ <=> Glutaryl-CoA + CO2 + NADH + H+ (R01933, EC 1.2.1.-). Catalysed by dihydrolipoyl dehydrogenase: MAB_0894c, MAB_4127c.
- Malonyl-[acyl-carrier protein] + Hexadecanoyl-[acp] <=> 3-Oxostearoyl-[acp]. Hexadecanoyl-[acp] + Malonyl-[acyl-carrier protein] <=> 3-Oxostearoyl-[acp] + Acyl-carrier protein + CO2 (R07762, EC 2.3.1.179, 2.3.1.-). Catalysed by 3-oxoacyl-[acyl-carrier-protein] synthase II: MAB_2028, MAB_2030; fatty acid synthase, bacteria type: MAB_1512.
- 3-Oxostearoyl-[acp] <=> (3R)-3-Hydroxyoctadecanoyl-[acyl-carrier protein]. 3-Oxostearoyl-[acp] + NADPH + H+ <=> (3R)-3-Hydroxyoctadecanoyl-[acyl-carrier protein] + NADP+ (R07763, EC 1.1.1.100, 2.3.1.-). Catalysed by 3-oxoacyl-[acyl-carrier protein] reductase: MAB_0598, MAB_0952, MAB_2032, MAB_4443; fatty acid synthase, bacteria type: MAB_1512.
- (3R)-3-Hydroxyoctadecanoyl-[acyl-carrier protein] <=> (2E)-Octadecenoyl-[acp]. (3R)-3-Hydroxyoctadecanoyl-[acyl-carrier protein] <=> (2E)-Octadecenoyl-[acp] + H2O (R07764, EC 2.3.1.-). Catalysed by fatty acid synthase, bacteria type: MAB_1512.
- (2E)-Octadecenoyl-[acp] <=> Octadecanoyl-[acyl-carrier protein]. (2E)-Octadecenoyl-[acp] + NADH + H+ <=> Octadecanoyl-[acyl-carrier protein] + NAD+ (R07765, EC 1.3.1.9, 2.3.1.-). Catalysed by enoyl-[acyl-carrier protein] reductase II: MAB_4001c; fatty acid synthase, bacteria type: MAB_1512.
- Retinol <=> Retinal. Retinol + NAD+ <=> Retinal + NADH + H+ (R02124, EC 1.1.1.1). Catalysed by alcohol dehydrogenase: MAB_2041c; S-(hydroxymethyl)glutathione dehydrogenase / alcohol dehydrogenase: MAB_4560.
- CoA <=> Acyl-carrier protein. CoA + Apo-[acyl-carrier protein] <=> Adenosine 3',5'-bisphosphate + Acyl-carrier protein (R01625, EC 2.7.8.7, 2.7.8.-). Catalysed by holo-[acyl-carrier protein] synthase: MAB_1513; enterobactin synthetase component D / holo-[acyl-carrier protein] synthase: MAB_3117c; 4'-phosphopantetheinyl transferase: MAB_3570c.
- Acyl-carrier protein <=> Pantetheine 4'-phosphate. Acyl-carrier protein + H2O <=> Pantetheine 4'-phosphate + Apo-[acyl-carrier protein] (R01623, EC 3.1.4.14). Catalysed by [acyl-carrier-protein] phosphodiesterase: MAB_3118c.
- Pantetheine 4'-phosphate <=> Dephospho-CoA. Dephospho-CoA + H2O <=> Pantetheine 4'-phosphate + AMP (R03036, EC 3.6.1.9). Catalysed by nucleoside triphosphate diphosphatase: MAB_1158.
- Hexadecanoyl-[acp] <=> Hexadecenoyl-[acyl-carrier protein]. Hexadecanoyl-[acp] + 2 Reduced ferredoxin + Oxygen + 2 H+ <=> Hexadecenoyl-[acyl-carrier protein] + 2 Oxidized ferredoxin + 2 H2O (R08161, EC 1.14.19.2). Catalysed by acyl-[acyl-carrier protein] desaturase: MAB_0754c, MAB_2157, MAB_2550c, MAB_3354, MAB_4403c; acyl-[acyl-carrier protein] desaturase: MAB_1237.
- Hexadecanoyl-[acp] <=> Palmitoyl-CoA. Hexadecanoyl-[acp] + CoA <=> Palmitoyl-CoA + Acyl-carrier protein (R10700, EC 2.3.1.-). Catalysed by fatty acid synthase, bacteria type: MAB_1512.
- Acetoacetyl-CoA <=> Acetoacetate. ATP + Acetoacetate + CoA <=> AMP + Diphosphate + Acetoacetyl-CoA (R01357, EC 6.2.1.16). Catalysed by acetoacetyl-CoA synthetase: MAB_4376c.
- Acetoacetyl-CoA <=> (S)-3-Hydroxybutanoyl-CoA. (S)-3-Hydroxybutanoyl-CoA + NADP+ <=> Acetoacetyl-CoA + NADPH + H+ (R01976, EC 1.1.1.157). Catalysed by 3-hydroxybutyryl-CoA dehydrogenase: MAB_0759c, MAB_0904, MAB_4094c, MAB_4489c.
- (S)-3-Hydroxybutanoyl-CoA <=> (R)-3-Hydroxybutanoyl-CoA (R03276, EC 5.1.2.3). Catalysed by 3-hydroxyacyl-CoA dehydrogenase / enoyl-CoA hydratase / 3-hydroxybutyryl-CoA epimerase: MAB_0851.
- (R)-3-Hydroxybutanoyl-CoA <=> Poly-beta-hydroxybutyrate. n (R)-3-Hydroxybutanoyl-CoA <=> Poly-beta-hydroxybutyrate + n CoA (R04254, EC 2.3.1.304). Catalysed by poly[(R)-3-hydroxyalkanoate] polymerase subunit PhaC: MAB_2917.
- 3-Oxopropanoate <=> beta-Alanine. beta-Alanine + 2-Oxoglutarate <=> 3-Oxopropanoate + L-Glutamate (R00908, EC 2.6.1.19, 2.6.1.55). Catalysed by 4-aminobutyrate aminotransferase: MAB_4417c; 4-aminobutyrate aminotransferase / (S)-3-amino-2-methylpropionate transaminase / 5-aminovalerate transaminase: MAB_0821, MAB_4207; taurine---2-oxoglutarate transaminase: MAB_1703, MAB_4345c.
- Propanoyl-CoA <=> Propanoyl phosphate. Propanoyl-CoA + Orthophosphate <=> Propanoyl phosphate + CoA (R00921, EC 2.3.1.8). Catalysed by phosphate acetyltransferase: MAB_4226c.
- Propanoyl-CoA <=> 2-Methylacetoacetyl-CoA. Propanoyl-CoA + Acetyl-CoA <=> CoA + 2-Methylacetoacetyl-CoA (R00927, EC 2.3.1.16). Catalysed by acetyl-CoA acyltransferase: MAB_1002, MAB_3455c.
- Propanoyl-CoA <=> Enzyme N6-(S-propyldihydrolipoyl)lysine. Propanoyl-CoA + Enzyme N6-(dihydrolipoyl)lysine <=> CoA + Enzyme N6-(S-propyldihydrolipoyl)lysine (R10998, EC 2.3.1.168). Catalysed by 2-oxoisovalerate dehydrogenase E2 component (dihydrolipoyl transacylase): MAB_0895c, MAB_4916c.
- 2,5-Dichloro-4-oxohex-2-enedioate <=> 2,5-Dichloro-carboxymethylenebut-2-en-4-olide. 2,5-Dichloro-carboxymethylenebut-2-en-4-olide + H2O <=> 2,5-Dichloro-4-oxohex-2-enedioate (R06835, EC 3.1.1.45). Catalysed by carboxymethylenebutenolidase: MAB_3265c.
- L-Glutamate <=> L-Glutamine. L-Glutamine + H2O <=> L-Glutamate + Ammonia (R00256, EC 3.5.1.2, 6.3.5.5). Catalysed by carbamoyl-phosphate synthase large subunit: MAB_2827c; carbamoyl-phosphate synthase small subunit: MAB_2828c; phosphoribosylformylglycinamidine synthase subunit PurQ / glutaminase: MAB_0698.
- L-Glutamate <=> D-Glutamate (R00260, EC 5.1.1.3). Catalysed by glutamate racemase: MAB_1482.
- 2-Oxoglutarate <=> L-Glutamate. 2 L-Glutamate + NADP+ <=> L-Glutamine + 2-Oxoglutarate + NADPH + H+ (R00114, EC 1.4.1.13). Catalysed by glutamate synthase (NADPH) large chain: MAB_0091, MAB_2486c; glutamate synthase (NADPH) small chain: MAB_0092.
- L-Glutamate <=> (S)-1-Pyrroline-5-carboxylate. (S)-1-Pyrroline-5-carboxylate + NAD+ + 2 H2O <=> L-Glutamate + NADH + H+ (R00707, EC 1.2.1.88). Catalysed by 1-pyrroline-5-carboxylate dehydrogenase: MAB_1330.
- 2-Oxoglutarate <=> L-Glutamate. L-Glutamate + NAD+ + H2O <=> 2-Oxoglutarate + Ammonia + NADH + H+ (R00243, EC 1.4.1.2). Catalysed by glutamate dehydrogenase: MAB_1561.
- L-erythro-4-Hydroxyglutamate <=> L-1-Pyrroline-3-hydroxy-5-carboxylate. L-1-Pyrroline-3-hydroxy-5-carboxylate + NAD+ + 2 H2O <=> L-erythro-4-Hydroxyglutamate + NADH + H+ (R04444, EC 1.2.1.88). Catalysed by 1-pyrroline-5-carboxylate dehydrogenase: MAB_1330.
- L-erythro-4-Hydroxyglutamate <=> L-1-Pyrroline-3-hydroxy-5-carboxylate. L-1-Pyrroline-3-hydroxy-5-carboxylate + NADP+ + 2 H2O <=> L-erythro-4-Hydroxyglutamate + NADPH + H+ (R04445, EC 1.2.1.88). Catalysed by 1-pyrroline-5-carboxylate dehydrogenase: MAB_1330.
- L-erythro-4-Hydroxyglutamate <=> L-4-Hydroxyglutamate semialdehyde. L-erythro-4-Hydroxyglutamate + NADH + H+ <=> L-4-Hydroxyglutamate semialdehyde + NAD+ + H2O (R05051, EC 1.2.1.88). Catalysed by 1-pyrroline-5-carboxylate dehydrogenase: MAB_1330.

Name of this pathway: Metabolic pathways - Mycobacteroides abscessus ATCC 19977
KEGG pathway mab01100
